TCA cycle VIII (Chlamydia) in an organism or community that the file does not name
Subsystem of filtered-Reactions.tbl (DriesClose/Validation-PaRMMoSaHN), a genome-scale metabolic model of an organism or community that the file does not name. It holds 14 reactions and 7 genes.

1. L-Aspartate:2-oxoglutarate aminotransferase (rxn00260_c0), EC 2.6.1.1
   2-Oxoglutarate + L-Aspartate ⇌ L-Glutamate + Oxaloacetate  (cytosol)
   Genes: MAHDIM_00625 or MAHDIM_01400 or MAHDIM_10410
   KEGG R00355; MetaNetX MNXR96079

2. L-Phenylalanine:2-oxoglutarate aminotransferase (rxn00493_c0), EC 2.6.1.1, 2.6.1.57, 2.6.1.27
   2-Oxoglutarate + L-Phenylalanine ⇌ L-Glutamate + Phenylpyruvate  (cytosol)
   Genes: MAHDIM_00625 or MAHDIM_01400 or MAHDIM_10410
   MetaNetX MNXR102631

3. L-Tyrosine:2-oxoglutarate aminotransferase (rxn00527_c0), EC 2.6.1.1
   2-Oxoglutarate + L-Tyrosine ⇌ L-Glutamate + p-hydroxyphenylpyruvate  (cytosol)
   Genes: MAHDIM_00625 or MAHDIM_01400 or MAHDIM_10410
   KEGG R00734; MetaNetX MNXR105000

4. L-Cysteine:2-oxoglutarate aminotransferase (rxn00647_c0), EC 2.6.1.1
   2-Oxoglutarate + L-Cysteine ⇌ L-Glutamate + Mercaptopyruvate  (cytosol)
   Genes: MAHDIM_00625 or MAHDIM_01400 or MAHDIM_10410
   KEGG R00895, R00896; MetaNetX MNXR96990

5. L-Cysteate:2-oxoglutarate aminotransferase (rxn01757_c0), EC 2.6.1.1
   2-Oxoglutarate + L-Cysteate ⇌ L-Glutamate + 3-Sulfopyruvate  (cytosol)
   Genes: MAHDIM_00625 or MAHDIM_01400 or MAHDIM_10410
   KEGG R02433; MetaNetX MNXR95161

6. 3-Sulfino-L-alanine:2-oxoglutarate aminotransferase (rxn01906_c0), EC 2.6.1.1
   2-Oxoglutarate + 3-Sulfinoalanine ⇌ L-Glutamate + 3-Sulfinopyruvate  (cytosol)
   Genes: MAHDIM_00625 or MAHDIM_01400 or MAHDIM_10410
   KEGG R02619; MetaNetX MNXR107620

7. L-erythro-4-Hydroxyglutamate:2-oxoglutarate aminotransferase (rxn15507_c0), EC 2.6.1.1
   2-Oxoglutarate + (2S,4R)-2-amino-4-hydroxypentanedioate ⇌ L-Glutamate + (2R)-2-hydroxy-4-oxopentanedioate  (cytosol)
   Genes: MAHDIM_00625 or MAHDIM_01400 or MAHDIM_10410

8. (S)-malate hydro-lyase (fumarate-forming) (rxn00799_c0), EC 4.2.1.2
   L-Malate ⇌ H2O + Fumarate  (cytosol)
   KEGG R01082; MetaNetX MNXR99705

9. fumarate reductase (rxn08527_c0), EC 1.3.5.1
   Fumarate + Menaquinol 8 → Succinate + Menaquinone 8  (cytosol)
   Genes: (MAHDIM_02485 or MAHDIM_07070 or MAHDIM_07075) and MAHDIM_06420

10. fumarate reductase complex (i.e. FRD, involved in anaerobic respiration, repressed in aerobic respiration) (rxn09272_c0), EC 1.3.5.1
   Succinate + Ubiquinone-8 → Fumarate + Ubiquinol-8  (cytosol)

11. fumarate reductase (rxn08528_c0), EC 1.3.5.1
   Fumarate + 2-Demethylmenaquinol 8 → Succinate + 2-Demethylmenaquinone 8  (cytosol)
   Genes: (MAHDIM_02485 or MAHDIM_07070 or MAHDIM_07075) and MAHDIM_06420

12. Succinic dehydrogenase (rxn09417_c0), EC 1.3.5.1
   Succinate + Ubiquinone-6 → Fumarate + Ubiquinol-6  (cytosol)

13. succinate dehydrogenase (menaquinol 7:0 proton) (rxn13706_c0), EC 1.3.5.1
   Fumarate [cytosol] + mql7 [extracellular space] ⇌ Succinate [cytosol] + Menaquinone 7 [extracellular space]
   Genes: (MAHDIM_02485 or MAHDIM_07070 or MAHDIM_07075) and MAHDIM_06420

14. succinate dehydrogenase (methylmenaquinol 7: 0proton) (rxn13707_c0), EC 1.3.5.1
   Fumarate [cytosol] + methymenaquinol 7 [extracellular space] → Succinate [cytosol] + methylmenaquinone 7 [extracellular space]
   Genes: (MAHDIM_02485 or MAHDIM_07070 or MAHDIM_07075) and MAHDIM_06420